panAcinetobacter_pittii (opencobra/cobratoolbox): Glycerophospholipid metabolism (part 2 of 2)
Organism: an organism or community that the file does not name
184 reactions and 24 genes.

97. anteisoheptadecanoyl-Diacylglycerol kinase
   1,2-Dianteisoheptadecanoyl-sn-glycerol + ATP -> ADP + H+ + 1,2-dianteisoheptadecanoyl-sn-glycerol 3-phosphate (14-methyl-hexadecanoyl, anteiso-C17)  (cytosol)
   Genes: g.3519.peg.1954

98. isotetradecanoyl-glycerol-3-phosphate O-acyltransferase
   Glycerol 3-phosphate + H+ + fa1coa,Iso-C14:0 CoA Isotetradecanoyl-CoA -> 1-isotetradecanoyl-sn-glycerol 3-phosphate (12-methyl-tridecanoyl, iso-C14) + CoA  (cytosol)
   Genes: g.3519.peg.1019

99. isotetradecanoyl-1-acylglycerol-3-phosphate O-acyltransferase
   1-isotetradecanoyl-sn-glycerol 3-phosphate (12-methyl-tridecanoyl, iso-C14) + fa1coa,Iso-C14:0 CoA Isotetradecanoyl-CoA -> CoA + H+ + 1,2-diisotetradecanoyl-sn-glycerol 3-phosphate (12-methyl-tridecanoyl, iso-C14)  (cytosol)
   Genes: g.3519.peg.1769 or g.3519.peg.1176

100. isotetradecanoyl-phosphatidate cytidylyltransferase
   CTP + H+ + 1,2-diisotetradecanoyl-sn-glycerol 3-phosphate (12-methyl-tridecanoyl, iso-C14) -> CDP-1,2-diisotetradecanoylglycerol (12-methyl-tridecanoyl, iso-C14) + Diphosphate  (cytosol)
   Genes: g.3519.peg.863

101. isotetradecanoyl-CDPdiacylglycerolsn-glycerol-3-phosphate 3-phosphatidyltransferase
   CDP-1,2-diisotetradecanoylglycerol (12-methyl-tridecanoyl, iso-C14) + Glycerol 3-phosphate -> CMP + H+ + Phosphatidylglycerophosphate (12-methyltridecanoyl, iso-C14)  (cytosol)
   Genes: g.3519.peg.2036

102. isotetradecanoyl-Phosphatidylglycerophosphate phosphohydrolase
   H2O + Phosphatidylglycerophosphate (12-methyltridecanoyl, iso-C14) -> Phosphatidylglycerol (12-methyltridecanoyl, iso-C14) + phosphate  (cytosol)
   Genes: g.3519.peg.2729

103. isotetradecanoyl-CDPdiacylglycerol-serine O-phosphatidyltransferase
   CDP-1,2-diisotetradecanoylglycerol (12-methyl-tridecanoyl, iso-C14) + L-serine -> CMP + H+ + Phosphatidylserine (12-methyl-tridecanoyl, iso-C14)  (cytosol)
   Genes: g.3519.peg.1519

104. isotetradecanoyl-phosphatidylserine decarboxylase
   H+ + Phosphatidylserine (12-methyl-tridecanoyl, iso-C14) -> CO2 + Phosphatidylethanolamine (12-methyl-tridecanoyl, iso-C14)  (cytosol)
   Genes: g.3519.peg.2748

105. isopentadecanoyl-glycerol-3-phosphate O-acyltransferase
   Glycerol 3-phosphate + H+ + fa3coa,Iso-C15:0 CoA Isopentadecanoyl-CoA -> 1-isopentadecanoyl-sn-glycerol 3-phosphate (13-methyl-tetradecanoyl, iso-C15) + CoA  (cytosol)
   Genes: g.3519.peg.1019

106. isopentadecanoyl-1-acylglycerol-3-phosphate O-acyltransferase
   1-isopentadecanoyl-sn-glycerol 3-phosphate (13-methyl-tetradecanoyl, iso-C15) + fa3coa,Iso-C15:0 CoA Isopentadecanoyl-CoA -> CoA + H+ + 1,2-diisopentadecanoyl-sn-glycerol 3-phosphate (13-methyl-tetradecanoyl, iso-C15)  (cytosol)
   Genes: g.3519.peg.1176 or g.3519.peg.1769

107. isopentadecanoyl-phosphatidate cytidylyltransferase
   CTP + H+ + 1,2-diisopentadecanoyl-sn-glycerol 3-phosphate (13-methyl-tetradecanoyl, iso-C15) -> CDP-1,2-diisopentadecanoylglycerol (13-methyl-tetradecanoyl, iso-C15) + Diphosphate  (cytosol)
   Genes: g.3519.peg.863

108. isopentadecanoyl-CDPdiacylglycerolsn-glycerol-3-phosphate 3-phosphatidyltransferase
   CDP-1,2-diisopentadecanoylglycerol (13-methyl-tetradecanoyl, iso-C15) + Glycerol 3-phosphate -> CMP + H+ + Phosphatidylglycerophosphate (13-methyltetradecanoyl, iso-C15)  (cytosol)
   Genes: g.3519.peg.2036

109. isopentadecanoyl-Phosphatidylglycerophosphate phosphohydrolase
   H2O + Phosphatidylglycerophosphate (13-methyltetradecanoyl, iso-C15) -> Phosphatidylglycerol (13-methyltetradecanoyl, iso-C15) + phosphate  (cytosol)
   Genes: g.3519.peg.2729

110. isopentadecanoyl-CDPdiacylglycerol-serine O-phosphatidyltransferase
   CDP-1,2-diisopentadecanoylglycerol (13-methyl-tetradecanoyl, iso-C15) + L-serine -> CMP + H+ + Phosphatidylserine (13-methyl-tetradecanoyl, iso-C15)  (cytosol)
   Genes: g.3519.peg.1519

111. isopentadecanoyl-phosphatidylserine decarboxylase
   H+ + Phosphatidylserine (13-methyl-tetradecanoyl, iso-C15) -> CO2 + Phosphatidylethanolamine (13-methyl-tetradecanoyl, iso-C15)  (cytosol)
   Genes: g.3519.peg.2748

112. isohexadecanoyl-glycerol-3-phosphate O-acyltransferase
   Glycerol 3-phosphate + H+ + fa6coa,Iso-C16:0 CoA Isohexadecanoyl-CoA -> 1-isohexadecanoyl-sn-glycerol 3-phosphate (14-methyl-pentadecanoyl, iso-C16) + CoA  (cytosol)
   Genes: g.3519.peg.1019

113. isohexadecanoyl-1-acylglycerol-3-phosphate O-acyltransferase
   1-isohexadecanoyl-sn-glycerol 3-phosphate (14-methyl-pentadecanoyl, iso-C16) + fa6coa,Iso-C16:0 CoA Isohexadecanoyl-CoA -> CoA + H+ + 1,2-diisohexadecanoyl-sn-glycerol 3-phosphate (14-methyl-pentadecanoyl, iso-C16)  (cytosol)
   Genes: g.3519.peg.1176 or g.3519.peg.1769

114. isohexadecanoyl-phosphatidate cytidylyltransferase
   CTP + H+ + 1,2-diisohexadecanoyl-sn-glycerol 3-phosphate (14-methyl-pentadecanoyl, iso-C16) -> CDP-1,2-diisohexadecanoylglycerol (14-methyl-pentadecanoyl, iso-C16) + Diphosphate  (cytosol)
   Genes: g.3519.peg.863

115. isohexadecanoyl-CDPdiacylglycerolsn-glycerol-3-phosphate 3-phosphatidyltransferase
   CDP-1,2-diisohexadecanoylglycerol (14-methyl-pentadecanoyl, iso-C16) + Glycerol 3-phosphate -> CMP + H+ + Phosphatidylglycerophosphate (14-methylpentadecanoyl, iso-C16)  (cytosol)
   Genes: g.3519.peg.2036

116. isohexadecanoyl-Phosphatidylglycerophosphate phosphohydrolase
   H2O + Phosphatidylglycerophosphate (14-methylpentadecanoyl, iso-C16) -> Phosphatidylglycerol (14-methylpentadecanoyl, iso-C16) + phosphate  (cytosol)
   Genes: g.3519.peg.2729

117. isohexadecanoyl-CDPdiacylglycerol-serine O-phosphatidyltransferase
   CDP-1,2-diisohexadecanoylglycerol (14-methyl-pentadecanoyl, iso-C16) + L-serine -> CMP + H+ + Phosphatidylserine (14-methyl-pentadecanoyl, iso-C16)  (cytosol)
   Genes: g.3519.peg.1519

118. isohexadecanoyl-phosphatidylserine decarboxylase
   H+ + Phosphatidylserine (14-methyl-pentadecanoyl, iso-C16) -> CO2 + Phosphatidylethanolamine (14-methyl-pentadecanoyl, iso-C16)  (cytosol)
   Genes: g.3519.peg.2748

119. isoheptadecanoyl-glycerol-3-phosphate O-acyltransferase
   Glycerol 3-phosphate + fa11coa, Iso-C17:0 CoA Isoheptadecanoyl-CoA -> 1-isoheptadecanoyl-sn-glycerol 3-phosphate (15-methyl-hexadecanoyl, iso-C17) + CoA  (cytosol)
   Genes: g.3519.peg.1019

120. isoheptadecanoyl-1-acylglycerol-3-phosphate O-acyltransferase
   1-isoheptadecanoyl-sn-glycerol 3-phosphate (15-methyl-hexadecanoyl, iso-C17) + fa11coa, Iso-C17:0 CoA Isoheptadecanoyl-CoA -> CoA + 1,2-diisoheptadecanoyl-sn-glycerol 3-phosphate (15-methyl-hexadecanoyl, iso-C17)  (cytosol)
   Genes: g.3519.peg.1176 or g.3519.peg.1769

121. isoheptadecanoyl-phosphatidate cytidylyltransferase
   CTP + H+ + 1,2-diisoheptadecanoyl-sn-glycerol 3-phosphate (15-methyl-hexadecanoyl, iso-C17) -> CDP-1,2-diisoheptadecanoylglycerol (15-methyl-hexadecanoyl, iso-C17) + Diphosphate  (cytosol)
   Genes: g.3519.peg.863

122. isoheptadecanoyl-CDPdiacylglycerolsn-glycerol-3-phosphate 3-phosphatidyltransferase
   CDP-1,2-diisoheptadecanoylglycerol (15-methyl-hexadecanoyl, iso-C17) + Glycerol 3-phosphate -> CMP + H+ + Phosphatidylglycerophosphate (15-methyl-hexadecanoyl, iso-C17)  (cytosol)
   Genes: g.3519.peg.2036

123. isoheptadecanoyl-Phosphatidylglycerophosphate phosphohydrolase
   H2O + Phosphatidylglycerophosphate (15-methyl-hexadecanoyl, iso-C17) -> Phosphatidylglycerol (15-methyl-hexadecanoyl, iso-C17) + phosphate  (cytosol)
   Genes: g.3519.peg.2729

124. isoheptadecanoyl-CDPdiacylglycerol-serine O-phosphatidyltransferase
   CDP-1,2-diisoheptadecanoylglycerol (15-methyl-hexadecanoyl, iso-C17) + L-serine -> CMP + H+ + Phosphatidylserine (15-methyl-hexadecanoyl, iso-C17)  (cytosol)
   Genes: g.3519.peg.1519

125. isoheptadecanoyl-phosphatidylserine decarboxylase
   H+ + Phosphatidylserine (15-methyl-hexadecanoyl, iso-C17) -> CO2 + Phosphatidylethanolamine (15-methyl-hexadecanoyl, iso-C17)  (cytosol)
   Genes: g.3519.peg.2748

126. isoheptadecanoyl-phosphatidic acid phosphatase
   H2O + 1,2-diisoheptadecanoyl-sn-glycerol 3-phosphate (15-methyl-hexadecanoyl, iso-C17) -> 1,2-Diisoheptadecanoyl-sn-glycerol + phosphate  (cytosol)

127. isoheptadecanoyl-Diacylglycerol kinase
   1,2-Diisoheptadecanoyl-sn-glycerol + ATP -> ADP + H+ + 1,2-diisoheptadecanoyl-sn-glycerol 3-phosphate (15-methyl-hexadecanoyl, iso-C17)  (cytosol)
   Genes: g.3519.peg.1954

128. Glycerol-3-Phosphate Dehydrogenase (NAD), EC 1.1.1.8, 1.1.1.94
   Glycerol 3-phosphate + NAD+ <-> Dihydroxyacetone phosphate + H+ + NADH  (cytosol)
   Genes: g.3519.peg.247 or g.3519.peg.247

129. Alkaline Phosphatase, EC 3.1.3, 3.1.3.1, 3.1.3.2
   Dihydroxyacetone phosphate + H2O -> glycerone + phosphate  (cytosol)
   Genes: g.3519.peg.2526

130. glycerol-3-phosphate dehydrogenase (NADP), EC 1.1.1.94
   Glycerol 3-phosphate + NADP+ -> Dihydroxyacetone phosphate + H+ + NADPH  (cytosol)
   Genes: g.3519.peg.247 or g.3519.peg.247

131. glycerol-3-phosphate dehydrogenase (ubiquinone-8)
   Glycerol 3-phosphate + Ubiquinone-8 -> Dihydroxyacetone phosphate + Ubiquinol-8  (cytosol)
   Genes: g.3519.peg.1743

132. glycerol-3-phosphate dehydrogenase (menaquinone-8)
   Glycerol 3-phosphate + Menaquinone 8 -> Dihydroxyacetone phosphate + Menaquinol 8  (cytosol)
   Genes: g.3519.peg.1743

133. glycerol-3-phosphate dehydrogenase (demethylmenaquinone-8), EC 1.1.99.5
   2-Demethylmenaquinone 8 + Glycerol 3-phosphate -> 2-Demethylmenaquinol 8 + Dihydroxyacetone phosphate  (cytosol)
   Genes: g.3519.peg.1743

134. glycerol 3 phosphate dehydrogenase FAD irreversible
   FAD + Glycerol 3-phosphate -> Dihydroxyacetone phosphate + FADH2  (cytosol)
   Genes: g.3519.peg.1743

135. Phosphatidylserine syntase (n-C14:0)
   CDP-1,2-ditetradecanoylglycerol + L-serine -> CMP + H+ + phosphatidylserine (ditetradecanoyl, n-C14:0)  (cytosol)
   Genes: g.3519.peg.1519

136. Phosphatidylserine decarboxylase (n-C14:0)
   H+ + phosphatidylserine (ditetradecanoyl, n-C14:0) -> CO2 + phosphatidylethanolamine (ditetradecanoyl, n-C14:0)  (cytosol)
   Genes: g.3519.peg.2748

137. diacylglycerol kinase (n-C12:0)
   1,2-Diacyl-sn-glycerol (didodecanoyl, n-C12:0) + ATP -> ADP + H+ + 1,2-didodecanoyl-sn-glycerol 3-phosphate  (cytosol)
   Genes: g.3519.peg.1954

138. diacylglycerol kinase (n-C14:0)
   1,2-Diacyl-sn-glycerol (ditetradecanoyl, n-C14:0) + ATP -> ADP + H+ + 1,2-ditetradecanoyl-sn-glycerol 3-phosphate  (cytosol)
   Genes: g.3519.peg.1954

139. diacylglycerol kinase (n-C14:1)
   1,2-Diacyl-sn-glycerol (ditetradec-7-enoyl, n-C14:1) + ATP -> ADP + H+ + 1,2-ditetradec-7-enoyl-sn-glycerol 3-phosphate  (cytosol)
   Genes: g.3519.peg.1954

140. diacylglycerol kinase (n-C16:0), EC 2.7.1.107
   1,2-Diacyl-sn-glycerol (dihexadecanoyl, n-C16:0) + ATP -> ADP + H+ + 1,2-dihexadecanoyl-sn-glycerol 3-phosphate  (cytosol)
   Genes: g.3519.peg.1954

141. diacylglycerol kinase (n-C16:1)
   1,2-Diacyl-sn-glycerol (dihexadec-9-enoyl, n-C16:1) + ATP -> ADP + H+ + 1,2-dihexadec-9-enoyl-sn-glycerol 3-phosphate  (cytosol)
   Genes: g.3519.peg.1954

142. diacylglycerol kinase (n-C18:1)
   1,2-Diacyl-sn-glycerol (dioctadec-11-enoyl, n-C18:1) + ATP -> ADP + H+ + 1,2-dioctadec-11-enoyl-sn-glycerol 3-phosphate  (cytosol)
   Genes: g.3519.peg.1954

143. Glycerophosphodiester Phosphodiesterase (Glycerophosphocholine), EC 3.1.4.2, 3.1.4.46
   sn-Glycero-3-phosphocholine + H2O -> Choline + Glycerol 3-phosphate + H+  (cytosol)
   Genes: g.3519.peg.1261 or g.3519.peg.1529 or g.3519.peg.2032

144. anteisopentadecanoyl-Diacylglycerol kinase
   1,2-Dianteisopentadecanoyl-sn-glycerol + ATP -> ADP + H+ + 1,2-dianteisopentadecanoyl-sn-glycerol 3-phosphate (12-methyl-tetradecanoyl, anteiso-C15)  (cytosol)
   Genes: g.3519.peg.1954

145. isohexadecanoyl-Diacylglycerol kinase
   1,2-Diisohexadecanoyl-sn-glycerol + ATP -> ADP + H+ + 1,2-diisohexadecanoyl-sn-glycerol 3-phosphate (14-methyl-pentadecanoyl, iso-C16)  (cytosol)
   Genes: g.3519.peg.1954

146. isopentadecanoyl-Diacylglycerol kinase
   1,2-Diisopentadecanoyl-sn-glycerol + ATP -> ADP + H+ + 1,2-diisopentadecanoyl-sn-glycerol 3-phosphate (13-methyl-tetradecanoyl, iso-C15)  (cytosol)
   Genes: g.3519.peg.1954

147. isotetradecanoyl-Diacylglycerol kinase
   1,2-Diisotetradecanoyl-sn-glycerol + ATP -> ADP + H+ + 1,2-diisotetradecanoyl-sn-glycerol 3-phosphate (12-methyl-tridecanoyl, iso-C14)  (cytosol)
   Genes: g.3519.peg.1954

148. Lysophospholipase L1 (2-acylglycerophosphoethanolamine, n-C12:0)
   1-Acyl-sn-glycero-3-phosphoethanolamine (n-C12:0) + H2O -> laurate + sn-Glycero-3-phosphoethanolamine + H+  (cytosol)
   Genes: g.3519.peg.433 or g.3519.peg.237 or g.3519.peg.421 or g.3519.peg.453

149. Glycerophosphodiester phosphodiesterase (Glycerophosphoethanolamine), EC 3.1.4.2, 3.1.4.46
   sn-Glycero-3-phosphoethanolamine + H2O -> Ethanolamine + Glycerol 3-phosphate + H+  (cytosol)
   Genes: g.3519.peg.2032 or g.3519.peg.1529 or g.3519.peg.1261

150. Lysophospholipase L1 (2-acylglycerophosphoethanolamine, n-C14:0)
   1-Acyl-sn-glycero-3-phosphoethanolamine (n-C14:0) + H2O -> sn-Glycero-3-phosphoethanolamine + H+ + tetradecanoate (n-C14:0)  (cytosol)
   Genes: g.3519.peg.237 or g.3519.peg.433 or g.3519.peg.453 or g.3519.peg.421

151. Lysophospholipase L1 (2-acylglycerophosphoethanolamine, n-C14:1)
   1-Acyl-sn-glycero-3-phosphoethanolamine (n-C14:1) + H2O -> sn-Glycero-3-phosphoethanolamine + H+ + tetradecenoate (n-C14:1)  (cytosol)
   Genes: g.3519.peg.453 or g.3519.peg.421 or g.3519.peg.237 or g.3519.peg.433

152. Lysophospholipase L1 (2-acylglycerophosphoethanolamine, n-C16:0)
   1-Acyl-sn-glycero-3-phosphoethanolamine (n-C16:0) + H2O -> sn-Glycero-3-phosphoethanolamine + H+ + Hexadecanoate (n-C16:0)  (cytosol)
   Genes: g.3519.peg.433 or g.3519.peg.237 or g.3519.peg.453 or g.3519.peg.421

153. Lysophospholipase L1 (2-acylglycerophosphoethanolamine, n-C16:1)
   1-Acyl-sn-glycero-3-phosphoethanolamine (n-C16:1) + H2O -> sn-Glycero-3-phosphoethanolamine + H+ + Hexadecenoate (n-C16:1)  (cytosol)
   Genes: g.3519.peg.421 or g.3519.peg.453 or g.3519.peg.237 or g.3519.peg.433

154. Lysophospholipase L1 (2-acylglycerophosphoethanolamine, n-C18:0)
   1-Acyl-sn-glycero-3-phosphoethanolamine (n-C18:0) + H2O -> sn-Glycero-3-phosphoethanolamine + H+ + octadecanoate (n-C18:0)  (cytosol)
   Genes: g.3519.peg.237 or g.3519.peg.433 or g.3519.peg.421 or g.3519.peg.453

155. Lysophospholipase L1 (2-acylglycerophosphoethanolamine, n-C18:1)
   1-Acyl-sn-glycero-3-phosphoethanolamine (n-C18:1) + H2O -> sn-Glycero-3-phosphoethanolamine + H+ + octadecenoate (n-C18:1)  (cytosol)
   Genes: g.3519.peg.237 or g.3519.peg.433 or g.3519.peg.453 or g.3519.peg.421

156. Lysophospholipase L1 (2-acylglycerophosphoglycerol, n-C12:0)
   1-Acyl-sn-glycero-3-phosphoglycerol (n-C12:0) + H2O -> laurate + Glycerophosphoglycerol + H+  (cytosol)
   Genes: g.3519.peg.421 or g.3519.peg.453 or g.3519.peg.433 or g.3519.peg.237

157. Glycerophosphodiester phosphodiesterase (Glycerophosphoglycerol), EC 3.1.4.46
   Glycerophosphoglycerol + H2O -> Glycerol 3-phosphate + Glycerol + H+  (cytosol)
   Genes: g.3519.peg.1261 or g.3519.peg.1529 or g.3519.peg.2032

158. Lysophospholipase L1 (2-acylglycerophosphoglycerol, n-C14:0)
   1-Acyl-sn-glycero-3-phosphoglycerol (n-C14:0) + H2O -> Glycerophosphoglycerol + H+ + tetradecanoate (n-C14:0)  (cytosol)
   Genes: g.3519.peg.421 or g.3519.peg.453 or g.3519.peg.237 or g.3519.peg.433

159. Lysophospholipase L1 (2-acylglycerophosphoglycerol, n-C14:1)
   1-Acyl-sn-glycero-3-phosphoglycerol (n-C14:1) + H2O -> Glycerophosphoglycerol + H+ + tetradecenoate (n-C14:1)  (cytosol)
   Genes: g.3519.peg.237 or g.3519.peg.433 or g.3519.peg.453 or g.3519.peg.421

160. Lysophospholipase L1 (2-acylglycerophosphoglycerol, n-C16:0)
   1-Acyl-sn-glycero-3-phosphoglycerol (n-C16:0) + H2O -> Glycerophosphoglycerol + H+ + Hexadecanoate (n-C16:0)  (cytosol)
   Genes: g.3519.peg.421 or g.3519.peg.453 or g.3519.peg.237 or g.3519.peg.433

161. Lysophospholipase L1 (2-acylglycerophosphoglycerol, n-C16:1)
   1-Acyl-sn-glycero-3-phosphoglycerol (n-C16:1) + H2O -> Glycerophosphoglycerol + H+ + Hexadecenoate (n-C16:1)  (cytosol)
   Genes: g.3519.peg.453 or g.3519.peg.421 or g.3519.peg.433 or g.3519.peg.237

162. Lysophospholipase L1 (2-acylglycerophosphoglycerol, n-C18:0)
   1-Acyl-sn-glycero-3-phosphoglycerol (n-C18:0) + H2O -> Glycerophosphoglycerol + H+ + octadecanoate (n-C18:0)  (cytosol)
   Genes: g.3519.peg.237 or g.3519.peg.433 or g.3519.peg.453 or g.3519.peg.421

163. Lysophospholipase L1 (2-acylglycerophosphoglycerol, n-C18:1)
   1-Acyl-sn-glycero-3-phosphoglycerol (n-C18:1) + H2O -> Glycerophosphoglycerol + H+ + octadecenoate (n-C18:1)  (cytosol)
   Genes: g.3519.peg.421 or g.3519.peg.453 or g.3519.peg.237 or g.3519.peg.433

164. Lysophospholipase L2 (2-acylglycerophosphotidate, n-C12:0), EC 3.1.1.5
   2-dodecanoyl-sn-glycerol 3-phosphate + H2O -> laurate + Glycerol 3-phosphate + 2 H+  (cytosol)
   Genes: g.3519.peg.453 or g.3519.peg.421 or g.3519.peg.237 or g.3519.peg.433

165. Lysophospholipase L2 (2-acylglycerophosphotidate, n-C14:0), EC 3.1.1.5
   2-tetradecanoyl-sn-glycerol 3-phosphate + H2O -> Glycerol 3-phosphate + 2 H+ + tetradecanoate (n-C14:0)  (cytosol)
   Genes: g.3519.peg.433 or g.3519.peg.237 or g.3519.peg.421 or g.3519.peg.453

166. Lysophospholipase L2 (2-acylglycerophosphotidate, n-C14:1), EC 3.1.1.5
   2-tetradec-7-enoyl-sn-glycerol 3-phosphate + H2O -> Glycerol 3-phosphate + 2 H+ + tetradecenoate (n-C14:1)  (cytosol)
   Genes: g.3519.peg.433 or g.3519.peg.237 or g.3519.peg.453 or g.3519.peg.421

167. Lysophospholipase L2 (2-acylglycerophosphotidate, n-C16:0), EC 3.1.1.5
   2-hexadecanoyl-sn-glycerol 3-phosphate + H2O -> Glycerol 3-phosphate + 2 H+ + Hexadecanoate (n-C16:0)  (cytosol)
   Genes: g.3519.peg.433 or g.3519.peg.237 or g.3519.peg.421 or g.3519.peg.453

168. Lysophospholipase L2 (2-acylglycerophosphotidate, n-C16:1)
   2-hexadec-9-enoyl-sn-glycerol 3-phosphate + H2O -> Glycerol 3-phosphate + 2 H+ + Hexadecenoate (n-C16:1)  (cytosol)
   Genes: g.3519.peg.453 or g.3519.peg.421 or g.3519.peg.237 or g.3519.peg.433

169. Lysophospholipase L2 (2-acylglycerophosphotidate, n-C18:0), EC 3.1.1.5
   2-octadecanoyl-sn-glycerol 3-phosphate + H2O -> Glycerol 3-phosphate + 2 H+ + octadecanoate (n-C18:0)  (cytosol)
   Genes: g.3519.peg.237 or g.3519.peg.433 or g.3519.peg.453 or g.3519.peg.421

170. Lysophospholipase L2 (2-acylglycerophosphotidate, n-C18:1)
   2-octadec-11-enoyl-sn-glycerol 3-phosphate + H2O -> Glycerol 3-phosphate + 2 H+ + octadecenoate (n-C18:1)  (cytosol)
   Genes: g.3519.peg.237 or g.3519.peg.433 or g.3519.peg.421 or g.3519.peg.453

171. Lysophospholipase L2 (2-acylglycerophosphoethanolamine, n-C12:0)
   2-Acyl-sn-glycero-3-phosphoethanolamine (n-C12:0) + H2O -> laurate + sn-Glycero-3-phosphoethanolamine + H+  (cytosol)
   Genes: g.3519.peg.237 or g.3519.peg.433 or g.3519.peg.421 or g.3519.peg.453

172. Lysophospholipase L2 (2-acylglycerophosphoethanolamine, n-C14:0)
   2-Acyl-sn-glycero-3-phosphoethanolamine (n-C14:0) + H2O -> sn-Glycero-3-phosphoethanolamine + H+ + tetradecanoate (n-C14:0)  (cytosol)
   Genes: g.3519.peg.421 or g.3519.peg.453 or g.3519.peg.237 or g.3519.peg.433

173. Lysophospholipase L2 (2-acylglycerophosphoethanolamine, n-C14:1)
   2-Acyl-sn-glycero-3-phosphoethanolamine (n-C14:1) + H2O -> sn-Glycero-3-phosphoethanolamine + H+ + tetradecenoate (n-C14:1)  (cytosol)
   Genes: g.3519.peg.433 or g.3519.peg.237 or g.3519.peg.421 or g.3519.peg.453

174. Lysophospholipase L2 (2-acylglycerophosphoethanolamine, n-C16:0), EC 3.1.1.5
   2-Acyl-sn-glycero-3-phosphoethanolamine (n-C16:0) + H2O -> sn-Glycero-3-phosphoethanolamine + H+ + Hexadecanoate (n-C16:0)  (cytosol)
   Genes: g.3519.peg.237 or g.3519.peg.433 or g.3519.peg.421 or g.3519.peg.453

175. Lysophospholipase L2 (2-acylglycerophosphoethanolamine, n-C16:1)
   2-Acyl-sn-glycero-3-phosphoethanolamine (n-C16:1) + H2O -> sn-Glycero-3-phosphoethanolamine + H+ + Hexadecenoate (n-C16:1)  (cytosol)
   Genes: g.3519.peg.433 or g.3519.peg.237 or g.3519.peg.453 or g.3519.peg.421

176. Lysophospholipase L2 (2-acylglycerophosphoethanolamine, n-C18:0), EC 3.1.1.5
   2-Acyl-sn-glycero-3-phosphoethanolamine (n-C18:0) + H2O -> sn-Glycero-3-phosphoethanolamine + H+ + octadecanoate (n-C18:0)  (cytosol)
   Genes: g.3519.peg.421 or g.3519.peg.453 or g.3519.peg.433 or g.3519.peg.237

177. Lysophospholipase L2 (2-acylglycerophosphoethanolamine, n-C18:1)
   2-Acyl-sn-glycero-3-phosphoethanolamine (n-C18:1) + H2O -> sn-Glycero-3-phosphoethanolamine + H+ + octadecenoate (n-C18:1)  (cytosol)
   Genes: g.3519.peg.237 or g.3519.peg.433 or g.3519.peg.453 or g.3519.peg.421

178. Lysophospholipase L2 (2-acylglycerophosphoglycerol, n-C12:0)
   2-Acyl-sn-glycero-3-phosphoglycerol (n-C12:0) + H2O -> laurate + Glycerophosphoglycerol + H+  (cytosol)
   Genes: g.3519.peg.433 or g.3519.peg.237 or g.3519.peg.453 or g.3519.peg.421

179. Lysophospholipase L2 (2-acylglycerophosphoglycerol, n-C14:0)
   2-Acyl-sn-glycero-3-phosphoglycerol (n-C14:0) + H2O -> Glycerophosphoglycerol + H+ + tetradecanoate (n-C14:0)  (cytosol)
   Genes: g.3519.peg.237 or g.3519.peg.433 or g.3519.peg.421 or g.3519.peg.453

180. Lysophospholipase L2 (2-acylglycerophosphoglycerol, n-C14:1)
   2-Acyl-sn-glycero-3-phosphoglycerol (n-C14:1) + H2O -> Glycerophosphoglycerol + H+ + tetradecenoate (n-C14:1)  (cytosol)
   Genes: g.3519.peg.433 or g.3519.peg.237 or g.3519.peg.421 or g.3519.peg.453

181. Lysophospholipase L2 (2-acylglycerophosphoglycerol, n-C16:0)
   2-Acyl-sn-glycero-3-phosphoglycerol (n-C16:0) + H2O -> Glycerophosphoglycerol + H+ + Hexadecanoate (n-C16:0)  (cytosol)
   Genes: g.3519.peg.421 or g.3519.peg.453 or g.3519.peg.237 or g.3519.peg.433

182. Lysophospholipase L2 (2-acylglycerophosphoglycerol, n-C16:1)
   2-Acyl-sn-glycero-3-phosphoglycerol (n-C16:1) + H2O -> Glycerophosphoglycerol + H+ + Hexadecenoate (n-C16:1)  (cytosol)
   Genes: g.3519.peg.433 or g.3519.peg.237 or g.3519.peg.421 or g.3519.peg.453

183. Lysophospholipase L2 (2-acylglycerophosphoglycerol, n-C18:0)
   2-Acyl-sn-glycero-3-phosphoglycerol (n-C18:0) + H2O -> Glycerophosphoglycerol + H+ + octadecanoate (n-C18:0)  (cytosol)
   Genes: g.3519.peg.433 or g.3519.peg.237 or g.3519.peg.421 or g.3519.peg.453

184. Lysophospholipase L2 (2-acylglycerophosphoglycerol, n-C18:1)
   2-Acyl-sn-glycero-3-phosphoglycerol (n-C18:1) + H2O -> Glycerophosphoglycerol + H+ + octadecenoate (n-C18:1)  (cytosol)
   Genes: g.3519.peg.421 or g.3519.peg.453 or g.3519.peg.237 or g.3519.peg.433